tRNA charging in an organism or community that the file does not name
Subsystem of ModelinRefCondition_db4p (SystemsBioinformatics/cbmpy), a genome-scale metabolic model of an organism or community that the file does not name. It holds 19 reactions.
The model file names no subsystems; reactions are grouped by the subsystem or pathway that their identifiers have in BiGG, VMH, KEGG or MetaCyc, so a group may be only a fragment of its pathway.

- ATP + L-Serine + tRNA(Ser) → Diphosphate + AMP + L-Seryl-tRNA(Ser) in the cytosol. Seryl-tRNA synthetase (EC 6.1.1.11), no gene assigned.
- ATP + L-Threonine + tRNA(Thr) → Diphosphate + AMP + L-Threonyl-tRNA(Thr) in the cytosol. Threonyl-tRNA synthetase (EC 6.1.1.3), no gene assigned.
- ATP + L-Proline + tRNA(Pro) → Diphosphate + AMP + L-Prolyl-tRNA(Pro) in the cytosol. Prolyl-tRNA synthetase (EC 6.1.1.15), no gene assigned.
- ATP + L-Tryptophan + tRNA(Trp) → Diphosphate + AMP + L-Tryptophanyl-tRNA(Trp) in the cytosol. Tryptophanyl-tRNA synthetase (EC 6.1.1.2), no gene assigned.
- ATP + L-Aspartate + tRNA(Asp) → Diphosphate + AMP + L-Aspartyl-tRNA(Asp) in the cytosol. Aspartyl-tRNA synthetase (EC 6.1.1.12, 6.1.1.23), no gene assigned.
- ATP + L-Alanine + tRNA(Ala) → Diphosphate + AMP + L-Alanyl-tRNA(Ala) in the cytosol. Alanyl-tRNA synthetase (EC 6.1.1.7), no gene assigned.
- ATP + L-Asparagine + tRNA(Asn) → Diphosphate + AMP + L-Asparaginyl-tRNA(Asn) in the cytosol. Asparaginyl-tRNA synthetase (EC 6.1.1.22), no gene assigned.
- ATP + L-Arginine + tRNA(Arg) → Diphosphate + AMP + L-Arginyl-tRNA(Arg) in the cytosol. Arginyl-tRNA synthetase (EC 6.1.1.19), no gene assigned.
- ATP + L-Lysine + tRNA(Lys) → Diphosphate + AMP + L-Lysine-tRNA (Lys) in the cytosol. Lysyl-tRNA synthetase (EC 6.1.1.6), no gene assigned.
- ATP + L-Isoleucine + tRNA(Ile) → Diphosphate + AMP + L-Isoleucyl-tRNA(Ile) in the cytosol. Isoleucyl-tRNA synthetase (EC 6.1.1.5), no gene assigned.
- ATP + L-Leucine + tRNA(Leu) → Diphosphate + AMP + L-Leucyl-tRNA(Leu) in the cytosol. Leucyl-tRNA synthetase (EC 6.1.1.4), no gene assigned.
- ATP + Glycine + tRNA(Gly) → Diphosphate + AMP + Glycyl-tRNA(Gly) in the cytosol. Glycyl-tRNA synthetase (EC 6.1.1.14), no gene assigned.
- ATP + L-Histidine + tRNA(His) → Diphosphate + AMP + L-Histidyl-tRNA(His) in the cytosol. Histidyl-tRNA synthetase (EC 6.1.1.21), no gene assigned.
- ATP + L-Cysteine + tRNA(Cys) → Diphosphate + AMP + L-Cysteinyl-tRNA(Cys) in the cytosol. Cysteinyl-tRNA synthetase (EC 6.1.1.15, 6.1.1.16), no gene assigned.
- ATP + L-Methionine + tRNA(Met) → Diphosphate + AMP + L-Methionyl-tRNA (Met) in the cytosol. Methionyl-tRNA synthetase (EC 6.1.1.10), no gene assigned.
- 10-Formyltetrahydrofolate + L-Methionyl-tRNA (Met) → H+ + 5,6,7,8-Tetrahydrofolate + N-Formylmethionyl-tRNA in the cytosol. Methionyl-tRNA formyltransferase (EC 2.1.2.9), no gene assigned.
- ATP + L-Tyrosine + tRNA(Tyr) → Diphosphate + AMP + L-Tyrosyl-tRNA(Tyr) in the cytosol. tyrosyl-tRNA synthetase (EC 6.1.1.1), no gene assigned.
- ATP + L-Valine + tRNA(Val) → Diphosphate + AMP + L-Valyl-tRNA(Val) in the cytosol. Valyl-tRNA synthetase (EC 6.1.1.9), no gene assigned.
- ATP + L-Phenylalanine + tRNA(Phe) ⇌ Diphosphate + AMP + L-Phenylalanyl-tRNA(Phe) in the cytosol. Phenylalanyl-tRNA synthetase (EC 6.1.1.20), no gene assigned.